Glycerophospholipid metabolism in Lactobacillus gasseri
Subsystem of Lactobacillus gasseri strain AL5 (Tjmoutinho/Lactobacillus), a genome-scale metabolic model of Lactobacillus gasseri. It holds 8 reactions and 7 genes.
The model file names no subsystems; reactions are grouped by the subsystem or pathway that their identifiers have in BiGG, VMH, KEGG or MetaCyc, so a group may be only a fragment of its pathway.

1. sn-Glycero-3-phosphocholine glycerophosphohydrolase (rxn00758_c), EC 3.1.4.2, 3.1.4.46
   H2O + Glycerophosphocholine → H+ + Glycerol-3-phosphate + Choline  (cytosol)
   Genes: 1596__SBML_DOT2SBML_DOT__peg_._1819 or 1596__SBML_DOT2SBML_DOT__peg_._562

2. sn-Glycerol-3-phosphate:NADP+ 2-oxidoreductase (rxn00612_c), EC 1.1.1.94
   NADP + Glycerol-3-phosphate ⇌ NADPH + H+ + Glycerone-phosphate  (cytosol)
   Genes: 1596__SBML_DOT2SBML_DOT__peg_._1491 or 1596__SBML_DOT2SBML_DOT__peg_._1491

3. sn-Glycerol-3-phosphate:NAD+ 2-oxidoreductase (rxn00611_c), EC 1.1.1.8, 1.1.1.94
   NAD + Glycerol-3-phosphate ⇌ NADH + H+ + Glycerone-phosphate  (cytosol)
   Genes: 1596__SBML_DOT2SBML_DOT__peg_._1491 or 1596__SBML_DOT2SBML_DOT__peg_._1491

4. sn-Glycero-3-phosphoethanolamine glycerophosphohydrolase (rxn01073_c), EC 3.1.4.2, 3.1.4.46
   H2O + Glycerophosphoethanolamine ⇌ H+ + Glycerol-3-phosphate + Aminoethanol  (cytosol)
   Genes: 1596__SBML_DOT2SBML_DOT__peg_._1819 or 1596__SBML_DOT2SBML_DOT__peg_._562

5. CTP:sn-glycerol-3-phosphate cytidylyltransferase (rxn00621_c), EC 2.7.7.39
   CTP + Glycerol-3-phosphate ⇌ PPi + CDPglycerol  (cytosol)
   Genes: 1596__SBML_DOT2SBML_DOT__peg_._1688

6. ethanolamine ammonia-lyase (acetaldehyde-forming) (rxn00539_c), EC 4.3.1.7
   Aminoethanol ⇌ NH3 + Acetaldehyde  (cytosol)
   Genes: 1596__SBML_DOT2SBML_DOT__peg_._510

7. ATP:choline phosphotransferase (rxn00751_c), EC 2.7.1.32
   ATP + Choline ⇌ ADP + H+ + Phosphocholine  (cytosol)
   Genes: 1596__SBML_DOT2SBML_DOT__peg_._1071

8. CTP:ethanolamine-phosphate cytidylyltransferase (rxn01479_c), EC 2.7.7.14
   CTP + Phosphoethanolamine ⇌ PPi + CDPethanolamine  (cytosol)
   Genes: 1596__SBML_DOT2SBML_DOT__peg_._1568

Genes: 1596__SBML_DOT2SBML_DOT__peg_._510, 1596__SBML_DOT2SBML_DOT__peg_._1491, 1596__SBML_DOT2SBML_DOT__peg_._1819, 1596__SBML_DOT2SBML_DOT__peg_._562, 1596__SBML_DOT2SBML_DOT__peg_._1568, 1596__SBML_DOT2SBML_DOT__peg_._1071, 1596__SBML_DOT2SBML_DOT__peg_._1688